A KEGG organism pathway
Organism: Salmonella enterica subsp. enterica serovar Enteritidis EC20090332 (Prokaryotes > Bacteria > Enterobacteria > Salmonella)
Projected from a reference pathway through KEGG orthologs, so not all of it need apply to this organism.

Reactions
* 1-Hydroxymethylnaphthalene => 1-Naphthaldehyde. 1-Hydroxymethylnaphthalene + NAD+ <=> 1-Naphthaldehyde + NADH + H+ (R06917, EC 1.1.1.1). Catalysed by S-(hydroxymethyl)glutathione dehydrogenase / alcohol dehydrogenase: AU39_07370; acetaldehyde dehydrogenase / alcohol dehydrogenase: AU39_06625; alcohol dehydrogenase, propanol-preferring: adhP (AU39_07695).
* (2-Naphthyl)methanol => 2-Naphthaldehyde. (2-Naphthyl)methanol + NAD+ <=> 2-Naphthaldehyde + NADH + H+ (R06927, EC 1.1.1.1). Catalysed by S-(hydroxymethyl)glutathione dehydrogenase / alcohol dehydrogenase: AU39_07370; acetaldehyde dehydrogenase / alcohol dehydrogenase: AU39_06625; alcohol dehydrogenase, propanol-preferring: adhP.

The pathway described above: Naphthalene degradation - Salmonella enterica subsp. enterica serovar Enteritidis EC20090332
KEGG pathway senv00626
Class: Metabolism > Xenobiotics biodegradation and metabolism
